One subsystem of AGORA2 Ureaplasma urealyticum 2608, a genome-scale metabolic model of Ureaplasma urealyticum 2608, version 2.01: 5 reactions and 8 genes.

reaction | equation | compartment | EC | gene rule | PMID
CTP Synthase (Glutamine) | ATP + L-glutamine + H2O + UTP -> ADP + CTP + L-glutamate + 2 H+ + phosphate | cytosol | 6.3.4.2 | 1161915.3.145_19.peg | -
Uridine Kinase (ATP:Uridine) | ATP + Uridine -> ADP + H+ + UMP | cytosol | 2.7.1.213, 2.7.1.48 | US3_RS0100470 or WP_004026048.1 | -
uridine kinase (GTP:Uridine) | GTP + Uridine -> GDP + H+ + UMP | cytosol | 2.7.1.48 | US3_RS0100470 or WP_004026048.1 | -
uridine kinase (ITP:Uridine) | ITP(3-) + Uridine -> H+ + IDP(3-) + UMP | cytosol | 2.7.1.48 | US3_RS0100470 or WP_004026048.1 | -
yUMP synthetase | alpha-D-Ribose 5-phosphate + uracil <-> H2O + Pseudouridine 5-phosphate | cytosol | 4.2.1.70 | (US3_RS0101810 and (US3_RS0100360 or WP_004026154.1)) or unknown genes and US3_RS0100575 and US3_RS0102830 and unknown gene) | -

Genes: 1161915.3.145_19.peg, US3_RS0100470, WP_004026048.1, US3_RS0101810, US3_RS0100360, WP_004026154.1, US3_RS0100575, US3_RS0102830

Subsystem: Pyrimidine synthesis